2702.512 (emmamglass/bacterialvaginosis_interactions): Vitamin B6 metabolism
Organism: Gardnerella vaginalis
3 reactions and 2 genes.
The model file names no subsystems; reactions are grouped by the subsystem or pathway that their identifiers have in BiGG, VMH, KEGG or MetaCyc, so a group may be only a fragment of its pathway.
The model names genes by KEGG entries, such as gva:HMPREF0424_0214. These are probably homologs, not this organism's own genes.

reaction | equation | compartment | EC | gene rule | PMID
rxn38275_c: PYRIDOXINE-4-DEHYDROGENASE-RXN | NADP + Pyridoxol <=> NADPH + Pyridoxal + H+ | cytosol | 1.1.1.65 | gva:HMPREF0424_0214 | -
rxn00124_c: ATP:pyridoxal 5'-phosphotransferase | ATP + Pyridoxal <=> Pyridoxal phosphate + ADP + H+ | cytosol | 2.7.1.35 | - | -
rxn03446_c: O-Phospho-4-hydroxy-L-threonine phospho-lyase (adding water) | 4-(Phosphonooxy)-threonine + H2O => 4-Hydroxy-L-threonine + Phosphate | cytosol | 4.2.3.1 | gva:HMPREF0424_1019 | -